Cardiolipin Biosynthesis CL(i-12:0/18:2(9Z,11Z)/i-24:0/a-15:0) (SMP0049430, PW050338)

Organism: Homo sapiens
Category: Disease

Summary
Cardiolipin (CL) is an important component of the inner mitochondrial membrane where it constitutes about 20% of the total lipid composition. It is essential for the optimal function of numerous enzymes that are involved in mitochondrial energy metabolism. (Wikipedia) Cardiolipin biosynthesis occurs mainly in the mitochondria, but there also exists an alternative synthesis route for CDP-diacylglycerol that takes place in the endoplasmic reticulum. This second route may supplement this pathway. All membrane-localized enzymes are coloured dark green in the image. First, dihydroxyacetone phosphate (or glycerone phosphate) from glycolysis is used by the cytosolic enzyme glycerol-3-phosphate dehydrogenase [NAD(+)] to synthesize sn-glycerol 3-phosphate. Second, the mitochondrial outer membrane enzyme glycerol-3-phosphate acyltransferase esterifies an acyl-group to the sn-1 position of sn-glycerol 3-phosphate to form 1-acyl-sn-glycerol 3-phosphate (lysophosphatidic acid or LPA). Third, the enzyme 1-acyl-sn-glycerol-3-phosphate acyltransferase converts LPA into phosphatidic acid (PA or 1,2-diacyl-sn-glycerol 3-phosphate) by esterifying an acyl-group to the sn-2 position of the glycerol backbone. PA is then transferred to the inner mitochondrial membrane to continue cardiolipin synthesis. Fourth, magnesium-dependent phosphatidate cytidylyltransferase catalyzes the conversion of PA into CDP-diacylglycerol. Fifth, CDP-diacylglycerol--glycerol-3-phosphate 3-phosphatidyltransferase synthesizes phosphatidylglycerophosphate (PGP). Sixth, phosphatidylglycerophosphatase and protein-tyrosine phosphatase dephosphorylates PGP to form phosphatidylglycerol (PG). Last, cardiolipin synthase catalyzes the synthesis of cardiolipin by transferring a phosphatidyl group from a second CDP-diacylglycerol to PG. It requires a divalent metal cation cofactor. Newly synthesized cardiolipins undergo remodeling, a process carried out by the enzyme tafazzin. A mutated tafazzin gene disrupts this post-synthetic remodeling and causes Barth syndrome (BTHS), an X-linked human disease (PMID: 16973164). BTHS patients seem to lack acyl specificity and consequently, many potential cardiolipin species can exist (PMID: 16226238).

Proteins
Phosphatidate cytidylyltransferase 2 (CDS2, O95674); Cardiolipin synthase (CRLS1, Q9UJA2); CDP-diacylglycerol--glycerol-3-phosphate 3-phosphatidyltransferase, mitochondrial (PGS1, Q32NB8); Glycerol-3-phosphate acyltransferase 1, mitochondrial (GPAM, Q9HCL2); Glycerol-3-phosphate dehydrogenase [NAD(+)], cytoplasmic (GPD1, P21695); Phosphatidylglycerophosphatase and protein-tyrosine phosphatase 1 (PTPMT1, Q8WUK0); 1-acyl-sn-glycerol-3-phosphate acyltransferase epsilon (AGPAT5, Q9NUQ2)

Metabolites
(9Z,11Z)-Octadecadienoyl-CoA; CDP-DG(i-12:0/18:2(9Z,11Z)); CDP-DG(i-24:0/a-15:0); CL(i-12:0/18:2(9Z,11Z)/i-24:0/a-15:0); Coenzyme A; Cytidine monophosphate; Cytidine triphosphate; Dihydroxyacetone phosphate; Glycerol 3-phosphate; Hydrogen Ion; Isododecanoyl-CoA; LPA(i-12:0/0:0); NAD; NADH; PA(i-12:0/18:2(9Z,11Z)); PG(i-12:0/18:2(9Z,11Z)); PGP(i-12:0/18:2(9Z,11Z)); Phosphate; Pyrophosphate; Water

Steps
1. NADH + Dihydroxyacetone phosphate + Hydrogen Ion => NAD + Glycerol 3-phosphate; catalyst: Glycerol-3-phosphate dehydrogenase [NAD(+)], cytoplasmic (GPD1)
2. Isododecanoyl-CoA + Glycerol 3-phosphate => Coenzyme A + LPA(i-12:0/0:0); catalyst: Glycerol-3-phosphate acyltransferase 1, mitochondrial (GPAM)
3. LPA(i-12:0/0:0) + (9Z,11Z)-Octadecadienoyl-CoA => Coenzyme A + PA(i-12:0/18:2(9Z,11Z)); catalyst: 1-acyl-sn-glycerol-3-phosphate acyltransferase epsilon (AGPAT5)
4. Cytidine triphosphate + PA(i-12:0/18:2(9Z,11Z)) => CDP-DG(i-12:0/18:2(9Z,11Z)) + Pyrophosphate; catalyst: Phosphatidate cytidylyltransferase 2 (CDS2); EC 2.7.7.41
5. CDP-DG(i-12:0/18:2(9Z,11Z)) + Glycerol 3-phosphate => Cytidine monophosphate + PGP(i-12:0/18:2(9Z,11Z)); catalyst: CDP-diacylglycerol--glycerol-3-phosphate 3-phosphatidyltransferase, mitochondrial (PGS1); EC 2.7.8.5
6. PGP(i-12:0/18:2(9Z,11Z)) + Water => PG(i-12:0/18:2(9Z,11Z)) + Phosphate; catalyst: Phosphatidylglycerophosphatase and protein-tyrosine phosphatase 1 (PTPMT1)
7. CDP-DG(i-24:0/a-15:0) + PG(i-12:0/18:2(9Z,11Z)) => Cytidine monophosphate + CL(i-12:0/18:2(9Z,11Z)/i-24:0/a-15:0); catalyst: Cardiolipin synthase (CRLS1)

Linked pathways
Glycolysis via Dihydroxyacetone phosphate

References
PMID 16678169, PMID 21173190, PMID 22409430, PMID 18238778, PMID 16460752, PMID 24549054, PMID 7772607, PMID 14702039, PMID 17974005